A KEGG organism pathway
Organism: Gordonia sp. 135 (Prokaryotes > Bacteria > Actinomycetota > Gordonia)
Projected from a reference pathway through KEGG orthologs, so not all of it need apply to this organism.
Only part of this genome's gene assignments is listed here.

[Reactions]
Methylphosphonate => alpha-D-Ribose 1-methylphosphonate 5-triphosphate. ATP + Methylphosphonate <=> alpha-D-Ribose 1-methylphosphonate 5-triphosphate + Adenine (R10185, EC 2.7.8.37). Catalysed by alpha-D-ribose 1-methylphosphonate 5-triphosphate synthase subunit PhnL: phnL (GKZ92_09590); alpha-D-ribose 1-methylphosphonate 5-triphosphate synthase subunit PhnI: GKZ92_09605; alpha-D-ribose 1-methylphosphonate 5-triphosphate synthase subunit PhnH: phnH (GKZ92_09610); alpha-D-ribose 1-methylphosphonate 5-triphosphate synthase subunit PhnG: phnG (GKZ92_09615).
alpha-D-Ribose 1-methylphosphonate 5-triphosphate => alpha-D-Ribose 1-methylphosphonate 5-phosphate. alpha-D-Ribose 1-methylphosphonate 5-triphosphate + H2O <=> alpha-D-Ribose 1-methylphosphonate 5-phosphate + Diphosphate (R10186, EC 3.6.1.63). Catalysed by alpha-D-ribose 1-methylphosphonate 5-triphosphate diphosphatase: GKZ92_09580.
alpha-D-Ribose 1-methylphosphonate 5-phosphate => Methane + alpha-D-Ribose 1,2-cyclic phosphate 5-phosphate. alpha-D-Ribose 1-methylphosphonate 5-phosphate + S-Adenosyl-L-methionine + Reduced acceptor <=> alpha-D-Ribose 1,2-cyclic phosphate 5-phosphate + Methane + L-Methionine + 5'-Deoxyadenosine + Acceptor (R10204, EC 4.7.1.1). Catalysed by alpha-D-ribose 1-methylphosphonate 5-phosphate C-P lyase: GKZ92_09600.

Name of this pathway: Phosphonate and phosphinate metabolism - Gordonia sp. 135
KEGG pathway god00440
Class: Metabolism > Metabolism of other amino acids
